A KEGG organism pathway
Organism: Prochlorococcus marinus NATL2A (Prokaryotes > Bacteria > Cyanobacteriota > Prochlorococcus)
Derived from the reference map by orthology, which does not show that the pathway is active here.

Reactions
  D-Mannose 1-phosphate => GDP-mannose. GTP + D-Mannose 1-phosphate <=> Diphosphate + GDP-mannose (R00885, EC 2.7.7.13). Catalysed by mannose-1-phosphate guanylyltransferase: PMN2A_1518.
  GDP-mannose => GDP-4-dehydro-6-deoxy-D-mannose. GDP-mannose <=> GDP-4-dehydro-6-deoxy-D-mannose + H2O (R00888, EC 4.2.1.47). Catalysed by GDPmannose 4,6-dehydratase: PMN2A_1221, PMN2A_1228.
  D-Fructose => D-Fructose 6-phosphate. ATP + D-Fructose <=> ADP + D-Fructose 6-phosphate (R00760, EC 2.7.1.4). Catalysed by fructokinase: PMN2A_1204.
  D-Fructose 1,6-bisphosphate => D-Fructose 6-phosphate. D-Fructose 1,6-bisphosphate + H2O <=> D-Fructose 6-phosphate + Orthophosphate (R00762, EC 3.1.3.11). Catalysed by fructose-1,6-bisphosphatase II / sedoheptulose-1,7-bisphosphatase: PMN2A_0173.
  D-Fructose 1,6-bisphosphate <=> D-Glyceraldehyde 3-phosphate. D-Fructose 1,6-bisphosphate <=> Glycerone phosphate + D-Glyceraldehyde 3-phosphate (R01068, EC 4.1.2.13). Catalysed by fructose-bisphosphate aldolase, class I: PMN2A_0188.
  D-Glyceraldehyde 3-phosphate <=> Glycerone phosphate (R01015, EC 5.3.1.1). Catalysed by triosephosphate isomerase (TIM): PMN2A_0382.
  D-Fructose 1-phosphate <=> Glycerone phosphate + D-Glyceraldehyde (R02568, EC 4.1.2.13). Catalysed by fructose-bisphosphate aldolase, class I: PMN2A_0188.
  2-(alpha-D-Mannosyl)-3-phosphoglycerate => 2-O-(alpha-D-Mannosyl)-D-glycerate. 2-(alpha-D-Mannosyl)-3-phosphoglycerate + H2O <=> 2-O-(alpha-D-Mannosyl)-D-glycerate + Orthophosphate (R05790, EC 3.1.3.70). Catalysed by mannosyl-3-phosphoglycerate phosphatase: PMN2A_0247.

The pathway described above: Fructose and mannose metabolism - Prochlorococcus marinus NATL2A
KEGG pathway pmn00051
Class: Metabolism > Carbohydrate metabolism
